Cardiolipin Biosynthesis CL(i-14:0/15:0/i-16:0/19:0) (SMP0233177, PW234922)

Organism: Homo sapiens
Category: Metabolite Pathway / Metabolic

Description
Cardiolipin (CL) is an important component of the inner mitochondrial membrane where it constitutes about 20% of the total lipid composition. It is essential for the optimal function of numerous enzymes that are involved in mitochondrial energy metabolism (Wikipedia). Cardiolipin biosynthesis occurs mainly in the mitochondria, but there also exists an alternative synthesis route for CDP-diacylglycerol that takes place in the endoplasmic reticulum. This second route may supplement this pathway. All membrane-localized enzymes are coloured dark green in the image. First, dihydroxyacetone phosphate (or glycerone phosphate) from glycolysis is used by the cytosolic enzyme glycerol-3-phosphate dehydrogenase [NAD(+)] to synthesize sn-glycerol 3-phosphate. Second, the mitochondrial outer membrane enzyme glycerol-3-phosphate acyltransferase esterifies an acyl-group to the sn-1 position of sn-glycerol 3-phosphate to form 1-acyl-sn-glycerol 3-phosphate (lysophosphatidic acid or LPA). Third, the enzyme 1-acyl-sn-glycerol-3-phosphate acyltransferase converts LPA into phosphatidic acid (PA or 1,2-diacyl-sn-glycerol 3-phosphate) by esterifying an acyl-group to the sn-2 position of the glycerol backbone. PA is then transferred to the inner mitochondrial membrane to continue cardiolipin synthesis. Fourth, magnesium-dependent phosphatidate cytidylyltransferase catalyzes the conversion of PA into CDP-diacylglycerol. Fifth, CDP-diacylglycerol--glycerol-3-phosphate 3-phosphatidyltransferase synthesizes phosphatidylglycerophosphate (PGP). Sixth, phosphatidylglycerophosphatase and protein-tyrosine phosphatase dephosphorylates PGP to form phosphatidylglycerol (PG). Last, cardiolipin synthase catalyzes the synthesis of cardiolipin by transferring a phosphatidyl group from a second CDP-diacylglycerol to PG. It requires a divalent metal cation cofactor.

Reactions among these elements
1. Dihydroxyacetone phosphate + NADH => Glycerol 3-phosphate + NAD; catalyst: Glycerol-3-phosphate dehydrogenase [NAD(+)], cytoplasmic (GPD1)
2. Isotetradecanoyl-CoA + Glycerol 3-phosphate => Coenzyme A + LysoPA(i-14:0/0:0); catalyst: Glycerol-3-phosphate acyltransferase (GPAM)

Proteins
Glycerol-3-phosphate dehydrogenase [NAD(+)], cytoplasmic (GPD1, P21695); 1-Acyl-sn-glycerol-3-phosphate acyltransferase epsilon (AGPAT5, Q9NUQ2); Phosphatidate cytidylyltransferase 2 (CDS2, O95674); CDP-diacylglycerol--glycerol-3-phosphate 3-phosphatidyltransferase, mitochondrial (PGS1, Q32NB8); Phosphatidylglycerophosphatase and protein-tyrosine phosphatase 1 (PTPMT1, Q8WUK0); Cardiolipin synthase (CRLS1, Q9UJA2); Glycerol-3-phosphate acyltransferase

Genes in the diagram
GPAM

Metabolites
Coenzyme A; Cytidine monophosphate; Cytidine triphosphate; Dihydroxyacetone phosphate; Glycerol 3-phosphate; Hydrogen Ion; Isotetradecanoyl-CoA; LysoPA(i-14:0/0:0); NAD; NADH; Pentadecanoyl-CoA; PG(16:0/16:0); Phosphate; Pyrophosphate; Water

References
PMID 16678169, PMID 21173190, PMID 22409430, PMID 16460752, PMID 24549054, PMID 7772607, PMID 14702039, PMID 17974005